chlorosalicylate degradation in an organism or community that the file does not name
Subsystem of bin1 (pavan-kumar-s/community_modelling), a genome-scale metabolic model of an organism or community that the file does not name. It holds 14 reactions and 16 genes.

reaction | equation | compartment | EC | gene rule | PMID
3-oxoadipate:NAD+ oxidoreductase | H+ + NADH + Maleylacetate => NAD + 3-Oxoadipate | cytosol | 1.3.1.32 | NODE_1_898772_900193 or NODE_1_812523_814019 or NODE_1_903812_902646 or NODE_1_1200312_1198930 or NODE_11_68682_67147 or NODE_18_38505_39989 or NODE_18_48292_49734 or NODE_2_64478_62970 or NODE_2_403450_401999 or NODE_2_480556_482028 or NODE_3_359885_358416 or NODE_3_333738_335219 or NODE_3_53816_52359 or NODE_5_69304_67850 or NODE_5_43760_45118 | -
3-oxoadipate:NADP+ oxidoreductase | H+ + NADPH + Maleylacetate => NADP + 3-Oxoadipate | cytosol | 1.3.1.32 | NODE_1_898772_900193 or NODE_1_812523_814019 or NODE_1_903812_902646 or NODE_1_1200312_1198930 or NODE_11_68682_67147 or NODE_18_38505_39989 or NODE_18_48292_49734 or NODE_2_64478_62970 or NODE_2_403450_401999 or NODE_2_480556_482028 or NODE_3_359885_358416 or NODE_3_333738_335219 or NODE_3_53816_52359 or NODE_5_69304_67850 or NODE_5_43760_45118 | -
2-Chloro-2,5-dihydro-5-oxofuran-2-acetate lyase (decyclizing) | 2-Chloro-5-oxo-2,5-dihydrofuran-2-acetate <=> H+ + 3-Chloro-cis,cis-muconate | cytosol | 5.5.1.7 | NODE_1_940751_941851 | -
rxn06910 | 3-Chloro-cis,cis-muconate <=> 4-Carboxymethylenebut-2-en-4-olide + Cl- | cytosol | 5.5.1.7 | NODE_1_940751_941851 | -
rxn03693 | Cl- + trans-2-Chlorodienelactone <=> 2,5-Dichloro-cis,cis-muconate | cytosol | 5.5.1.7 | NODE_1_940751_941851 | -
2-chloro-2,5-dihydro-5-oxofuran-2-acetate lyase | 2,3,5-Trichloro-cis,cis-muconate <=> Cl- + 2,5-Dichloro-carboxymethylenebut-2-en-4-olide | cytosol | 5.5.1.7 | NODE_1_940751_941851 | -
2-chloro-2,5-dihydro-5-oxofuran-2-acetate lyase (decyclizing) | 2-Chloro-cis,cis-muconate <=> Cl- + trans-4-Carboxymethylenebut-2-en-4-olide | cytosol | 5.5.1.7 | NODE_1_940751_941851 | -
2,3,5-trichlorodienelactone lyase (decyclizing) | Tetrachloro-cis,cis-muconate <=> Cl- + 2,3,5-Trichlorodienelactone | cytosol | 5.5.1.7 | NODE_1_940751_941851 | -
chloromuconate cycloisomerase | 3,5-Dichloro-2-methylmuconolactone <=> H+ + Cl- + 3-Chloro-2-methyldienelactone | cytosol | 5.5.1.7 | NODE_1_940751_941851 | -
chloromuconate cycloisomerase | 3,5-Dichloro-2-methylmuconate <=> Cl- + 2-Chloro-5-methyl-cis-dienelactone | cytosol | 5.5.1.7 | NODE_1_940751_941851 | -
4-Methylmuconolactone lyase (decyclizing) | 4-Methylmuconolactone <=> H+ + 3-Methyl-cis,cis-muconate | cytosol | 5.5.1.1 | NODE_1_940751_941851 | -
5-fluoromuconolactone lyase (decyclizing) | H+ + 2-Fluoro-cis,cis-muconate => 5-Fluoromuconolactone | cytosol | 5.5.1.7 | NODE_1_940751_941851 | -
chloromuconate chloromuconate | H+ + 3,5-Dichloro-2-methylmuconate <=> 3,5-Dichloro-2-methylmuconolactone | cytosol | 5.5.1.7 | NODE_1_940751_941851 | -
maleylacetate reductase | H+ + NADH + 5-Methylmaleylacetate => NAD + 2-Methyl-3-oxoadipate | cytosol | 1.3.1.32 | NODE_1_898772_900193 or NODE_1_812523_814019 or NODE_1_903812_902646 or NODE_1_1200312_1198930 or NODE_11_68682_67147 or NODE_18_38505_39989 or NODE_18_48292_49734 or NODE_2_64478_62970 or NODE_2_403450_401999 or NODE_2_480556_482028 or NODE_3_359885_358416 or NODE_3_333738_335219 or NODE_3_53816_52359 or NODE_5_69304_67850 or NODE_5_43760_45118 | -

Genes: NODE_1_898772_900193, NODE_1_812523_814019, NODE_1_903812_902646, NODE_1_1200312_1198930, NODE_11_68682_67147, NODE_18_38505_39989, NODE_18_48292_49734, NODE_2_64478_62970, NODE_2_403450_401999, NODE_2_480556_482028, NODE_3_359885_358416, NODE_3_333738_335219, NODE_3_53816_52359, NODE_5_69304_67850, NODE_5_43760_45118, NODE_1_940751_941851